glyoxylate cycle in an organism or community that the file does not name
Subsystem of SoFBA (taritkonuntakiet/dphil-fba-models), a genome-scale metabolic model of an organism or community that the file does not name. It holds 14 reactions and 8 genes.

reaction | equation | compartment | EC | gene rule | PMID
ACONITATEDEHYDR-RXN:Aconitate hydratase | CIT <=> WATER + CIS-ACONITATE | cytosol | 4.2.1.3 | (SOLYC07G052350.2) or (SOLYC12G005860.1) | -
ACONITATEHYDR-RXN:NIL | CIS-ACONITATE + WATER <=> THREO-DS-ISO-CITRATE | cytosol | 4.2.1.3 | (SOLYC07G052350.2) or (SOLYC12G005860.1) | -
ISOCIT-CLEAV-RXN:Isocitrate lyase | THREO-DS-ISO-CITRATE => SUC + GLYOX | compartment x | 4.1.3.1 | (SOLYC05G056270.2) or (SOLYC07G052480.2) | -
CITSYN-RXN:Citrate (si)-synthase | OXALACETIC_ACID + WATER + ACETYL-COA => CIT + CO-A + PROTON | compartment x | 2.3.3.1 | (SOLYC01G073740.2) or (SOLYC10G045320.1) or (SOLYC12G011000.1) or (SOLYC07G055840.2) | -
CITSYN-RXN:Citrate (si)-synthase | OXALACETIC_ACID + WATER + ACETYL-COA => PROTON + CO-A + CIT | mitochondrion | 2.3.3.1 | (SOLYC01G073740.2) or (SOLYC10G045320.1) or (SOLYC12G011000.1) or (SOLYC07G055840.2) | -
ACONITATEDEHYDR-RXN:Aconitate hydratase | CIT <=> WATER + CIS-ACONITATE | mitochondrion | 4.2.1.3 | (SOLYC07G052350.2) or (SOLYC12G005860.1) | -
ACONITATEHYDR-RXN:NIL | WATER + CIS-ACONITATE <=> THREO-DS-ISO-CITRATE | mitochondrion | 4.2.1.3 | (SOLYC07G052350.2) or (SOLYC12G005860.1) | -
ACONITATEDEHYDR-RXN:Aconitate hydratase | CIT <=> WATER + CIS-ACONITATE | cytosol | 4.2.1.3 | (SOLYC07G052350.2) or (SOLYC12G005860.1) | -
ACONITATEHYDR-RXN:NIL | CIS-ACONITATE + WATER <=> THREO-DS-ISO-CITRATE | cytosol | 4.2.1.3 | (SOLYC07G052350.2) or (SOLYC12G005860.1) | -
ISOCIT-CLEAV-RXN:Isocitrate lyase | THREO-DS-ISO-CITRATE => GLYOX + SUC | compartment x | 4.1.3.1 | (SOLYC05G056270.2) or (SOLYC07G052480.2) | -
CITSYN-RXN:Citrate (si)-synthase | ACETYL-COA + WATER + OXALACETIC_ACID => CIT + CO-A + PROTON | compartment x | 2.3.3.1 | (SOLYC01G073740.2) or (SOLYC10G045320.1) or (SOLYC12G011000.1) or (SOLYC07G055840.2) | -
CITSYN-RXN:Citrate (si)-synthase | WATER + OXALACETIC_ACID + ACETYL-COA => CO-A + CIT + PROTON | mitochondrion | 2.3.3.1 | (SOLYC01G073740.2) or (SOLYC10G045320.1) or (SOLYC12G011000.1) or (SOLYC07G055840.2) | -
ACONITATEDEHYDR-RXN:Aconitate hydratase | CIT <=> CIS-ACONITATE + WATER | mitochondrion | 4.2.1.3 | (SOLYC07G052350.2) or (SOLYC12G005860.1) | -
ACONITATEHYDR-RXN:NIL | WATER + CIS-ACONITATE <=> THREO-DS-ISO-CITRATE | mitochondrion | 4.2.1.3 | (SOLYC07G052350.2) or (SOLYC12G005860.1) | -